One subsystem of AGORA2 Streptococcus mutans 4VF1, a genome-scale metabolic model of Streptococcus mutans 4VF1, version 2.01: 10 reactions and 11 genes.

1. 6-phospho-beta-galactosidase, EC 3.2.1.85
   H2O + Lactose 6-phosphate <=> 6-Phospho-D-galactose + D-glucose  (cytosol)

2. 6-phospho-beta-galactosidase, EC 3.2.1.85
   H2O + Lactose 6-phosphate <=> 6-Phospho-D-galactose + beta D-glucose  (cytosol)
   Genes: WP_002263058.1 or SMU36_RS03495

3. galactose-6-phosphate isomerase, EC 5.3.1.26
   6-Phospho-D-galactose <=> D-Tagatose 6-phosphate  (cytosol)
   Genes: SMU36_RS03540 or SMU36_RS03535

4. 2-dehydro-3-deoxy-6-phosphogalactonate aldolase, EC 4.1.2.21
   2-Dehydro-3-deoxy-D-galactonate 6-phosphate <=> Glyceraldehyde 3-phosphate + Pyruvate  (cytosol)
   Genes: SMU36_RS06555 or folB [WP_002262834.1]

5. Tagatose-bisphosphate aldolase, EC 4.1.2.40
   D-Tagatose 1,6-biphosphate <=> Dihydroxyacetone phosphate + Glyceraldehyde 3-phosphate  (cytosol)
   Genes: SMU36_RS03525

6. Galactokinase, EC 2.7.1.6
   ATP + D-Galactose => ADP + D-galactopyranose 1-phosphate + H+  (cytosol)

7. UDPglucose-Hexose-1-Phosphate Uridylyltransferase, EC 2.7.7.12
   D-galactopyranose 1-phosphate + UDPglucose <=> D-Glucose 1-phosphate + UDP-D-galactose(2-)  (cytosol)

8. UTP-Glucose-1-Phosphate Uridylyltransferase, EC 2.7.7.9
   D-Glucose 1-phosphate + H+ + UTP <=> Diphosphate + UDPglucose  (cytosol)
   Genes: SMU36_RS08195 or galU [WP_002262524.1]

9. UDPglucose 4-Epimerase, EC 5.1.3.2
   UDPglucose <=> UDP-D-galactose(2-)  (cytosol)
   Genes: SMU36_RS07495

10. 1,4-Lactone hydroxyacylhydrolase
   1,4-Lactone + H2O <=> 4-Hydroxyacid + H+  (cytosol)
   Genes: WP_002267295.1

Subsystem: Galactose metabolism